One subsystem of Path2Models BMID000000141523, a genome-scale metabolic model of Arcanobacterium haemolyticum (strain ATCC 9345 / DSM 20595 / NBRC 15585 / NCTC 8452 / 11018): 8 reactions and 6 genes.
The model assigns no subsystems; reactions are grouped by the KEGG pathway of their KEGG reaction, so a group may be only a fragment of its pathway. Arrows are two-way because the pipeline did not curate directions.

- 2 H(+) + (S)-3-methyl-2-oxovalerate + Thiamine diphosphate ⇌ CO(2) + 2-Methyl-1-hydroxybutyl-TPP in the intracellular. R07603 (EC 1.2.4.4), encoded by Arch_0736.
- H(+) + [Dihydrolipoyllysine-residue (2-methylpropanoyl)transferase] S-(2-methylbutanoyl)dihydrolipoyllysine + Thiamine diphosphate ⇌ 2-Methyl-1-hydroxybutyl-TPP + Enzyme N6-(lipoyl)lysine in the intracellular. R07604 (EC 1.2.4.4), encoded by Arch_0736.
- H(+) + NADH(2-) + Enzyme N6-(lipoyl)lysine ⇌ dihydrolipoylprotein + NAD(+) in the intracellular. enzyme N6-(dihydrolipoyl)lysine:NAD+ oxidoreductase (EC 1.8.1.4), encoded by Arch_0736 or Arch_0346 or Arch_0735 or Arch_0718.
- dihydrolipoylprotein + 2-methylbutanoyl-CoA ⇌ CoA + [Dihydrolipoyllysine-residue (2-methylpropanoyl)transferase] S-(2-methylbutanoyl)dihydrolipoyllysine in the intracellular. (S)-2-methylbutanoyl-CoA:enzyme N6-(dihydrolipoyl)lysine S-(2-methylbutanoyl)transferase (EC 2.3.1.168), encoded by Arch_0736.
- CoA + NAD(+) + (S)-methylmalonate semialdehyde ⇌ NADH(2-) + CO(2) + propionyl-CoA(4-) in the intracellular. (S)-Methylmalonate semialdehyde:NAD+ oxidoreductase (CoA-propanoylating) (EC 1.2.1.27), encoded by Arch_0049.
- 3-hydroxy-2-isobutyrate + NAD(+) ⇌ H(+) + NADH(2-) + (S)-methylmalonate semialdehyde in the intracellular. 3-Hydroxy-2-methylpropanoate:NAD+ oxidoreductase (EC 1.1.1.31, 1.1.1.35), no gene assigned.
- 2-oxoglutarate + (S)-3-aminoisobutyric acid zwitterion ⇌ L-glutamate + (S)-methylmalonate semialdehyde in the intracellular. L-3-amino-isobutanoate:2-oxoglutarate aminotransferase (EC 2.6.1.22), encoded by MetaCyc_GI54_991_MONOMER.
- 3-methyl-2-oxobutanoate + L-glutamate ⇌ L-valine zwitterion + 2-oxoglutarate in the intracellular. L-Valine:2-oxoglutarate aminotransferase (EC 2.6.1.42, 2.6.1.6), no gene assigned.

Genes: Arch_0736, Arch_0346, Arch_0735, Arch_0718, Arch_0049, MetaCyc_GI54_991_MONOMER

Subsystem: Valine, leucine and isoleucine degradation